Glycine, serine and threonine metabolism in Erythranthe guttata
Subsystem of Erythranthe_guttata_SEED_model (dengxiao01/model_contorl), a genome-scale metabolic model of Erythranthe guttata. It holds 24 reactions and 27 genes.
The model file names no subsystems; reactions are grouped by the subsystem or pathway that their identifiers have in BiGG, VMH, KEGG or MetaCyc, so a group may be only a fragment of its pathway.

- 2-Oxoglutarate + Glycine ⇌ L-Glutamate + Glyoxalate in the stroma_0. Glycine:2-oxoglutarate aminotransferase (EC 2.6.1.4, 2.6.1.44), encoded by Migut.L01482.1 or (Migut.L01482.1 or Migut.J00072.1 or Migut.D00838.1 or Migut.N02365.1 or Migut.L00087.1).
- 2-Oxoglutarate + phosphoserine ⇌ L-Glutamate + 3-Phosphonooxypyruvate in the stroma_0. 3-Phosphoserine:2-oxoglutarate aminotransferase (EC 2.6.1.52), encoded by Migut.H02194.1.
- NAD + 3-Phosphoglycerate ⇌ NADH + H+ + 3-Phosphonooxypyruvate in the stroma_0. 3-Phospho-D-glycerate:NAD+ 2-oxidoreductase (EC 1.1.1.95), encoded by Migut.D00899.1.
- 2-Oxoglutarate + Glycine ⇌ L-Glutamate + Glyoxalate in the mitochondria_0. Glycine:2-oxoglutarate aminotransferase (EC 2.6.1.4, 2.6.1.44), encoded by Migut.L01482.1 or Migut.J00072.1 or Migut.D00838.1 or Migut.N02365.1 or Migut.L00087.1.
- ATP + L-Aspartate ⇌ ADP + 4-Phospho-L-aspartate in the stroma_0. ATP:L-aspartate 4-phosphotransferase (EC 2.7.2.4), encoded by Migut.K01067.1 or Migut.K01483.1 or Migut.C01380.1.
- NADP + Phosphate + L-Aspartate4-semialdehyde ⇌ NADPH + H+ + 4-Phospho-L-aspartate in the stroma_0. L-Aspartate-4-semialdehyde:NADP+ oxidoreductase (phosphorylating) (EC 1.2.1.11), encoded by Migut.E00492.1.
- H2O + phosphoserine ⇌ Phosphate + L-Serine in the stroma_0. O phospho L serine phosphohydrolase d0 (EC 3.1.3.3), encoded by Migut.D01657.1.
- H2O + Glycine + 5-10-Methylenetetrahydrofolate ⇌ L-Serine + Tetrahydrofolate in the stroma_0. 5,10-Methylenetetrahydrofolate:glycine hydroxymethyltransferase (EC 2.1.2.1), encoded by Migut.N00420.1 or Migut.G00772.1 or Migut.B00818.1 or Migut.N01048.1 or Migut.A00148.1 or Migut.H00289.1 or Migut.O00441.1.
- L-Threonine ⇌ Glycine + Acetaldehyde in the cytosol_0. L threonine acetaldehyde lyase glycine forming (EC 4.1.2.5), encoded by Migut.F00802.1 or Migut.F00802.1.
- H2O + Glycine + 5-10-Methylenetetrahydrofolate ⇌ L-Serine + Tetrahydrofolate in the cytosol_0. 5,10-Methylenetetrahydrofolate:glycine hydroxymethyltransferase (EC 2.1.2.1), encoded by Migut.N00420.1 or Migut.G00772.1 or Migut.B00818.1 or Migut.N01048.1 or Migut.A00148.1 or Migut.H00289.1 or Migut.O00441.1.
- L-Serine ⇌ D-Serine in the cytosol_0. serine racemase (EC 5.1.1.10, 5.1.1.18), encoded by Migut.N01981.1 or Migut.N02016.1.
- D-Serine → NH3 + Pyruvate in the cytosol_0. D-serine ammonia-lyase (EC 4.3.1.18), encoded by Migut.N01981.1 or Migut.N02016.1.
- H2O + Glycine + 5-10-Methylenetetrahydrofolate ⇌ L-Serine + Tetrahydrofolate in the mitochondria_0. 5,10-Methylenetetrahydrofolate:glycine hydroxymethyltransferase (EC 2.1.2.1), encoded by Migut.N00420.1 or Migut.G00772.1 or Migut.B00818.1 or Migut.N01048.1 or Migut.A00148.1 or Migut.H00289.1 or Migut.O00441.1.
- NAD + Glycerate ⇌ NADH + H+ + Hydroxypyruvate in the stroma_0. D Glycerate NAD plus 2 oxidoreductase d0 (EC 1.1.1.26, 1.1.1.29, 1.1.1.81), encoded by Migut.N01323.1.
- NAD + Glycerate ⇌ NADH + H+ + Hydroxypyruvate in the peroxisome_0. D Glycerate NAD plus 2 oxidoreductase x0 (EC 1.1.1.26, 1.1.1.29, 1.1.1.81), encoded by Migut.N01323.1.
- Glyoxalate + L-Serine ⇌ Glycine + Hydroxypyruvate in the peroxisome_0. L-Serine:glyoxylate aminotransferase (EC 2.6.1.45), encoded by Migut.N02365.1.
- 2-Oxoglutarate + Glycine ⇌ L-Glutamate + Glyoxalate in the peroxisome_0. Glycine:2-oxoglutarate aminotransferase (EC 2.6.1.4, 2.6.1.44), encoded by Migut.L01482.1 or (Migut.L01482.1 or Migut.J00072.1 or Migut.D00838.1 or Migut.N02365.1 or Migut.L00087.1).
- ATP + Glycerate → ADP + H+ + 3-Phosphoglycerate in the stroma_0. ATP:(R)-glycerate 3-phosphotransferase (EC 2.7.1.31), encoded by unknown gene.
- NAD + L-Homoserine ⇌ NADH + H+ + L-Aspartate4-semialdehyde in the stroma_0. L-Homoserine:NAD+ oxidoreductase (EC 1.1.1.3), encoded by (Migut.K01067.1 or Migut.K01483.1 or Migut.C01380.1) or Migut.C01380.1.
- NADP + L-Homoserine ⇌ NADPH + H+ + L-Aspartate4-semialdehyde in the stroma_0. L-Homoserine:NADP+ oxidoreductase (EC 1.1.1.3), encoded by (Migut.K01067.1 or Migut.K01483.1 or Migut.C01380.1) or Migut.C01380.1.
- NADP + Phosphate + L-Aspartate4-semialdehyde ⇌ NADPH + H+ + 4-Phospho-L-aspartate in the cytosol_0. L-Aspartate-4-semialdehyde:NADP+ oxidoreductase (phosphorylating) (EC 1.2.1.11), encoded by Migut.E00492.1.
- ATP + L-Homoserine → ADP + H+ + O-Phospho-L-homoserine in the stroma_0. homoserine kinase d0 (EC 2.7.1.39), encoded by unknown gene.
- H2O + O-Phospho-L-homoserine ⇌ Phosphate + L-Threonine in the stroma_0. O phospho L homoserine phosphate lyase adding waterL threonine forming d0 (EC 4.2.3.1, 4.2.99.2), encoded by Migut.I01056.1 or Migut.L01535.1.
- L-Threonine → NH3 + 2-Oxobutyrate in the stroma_0. L threonine ammonia lyase 2 oxobutanoate forming d0 (EC 4.3.1.19), encoded by Migut.J00482.1 or Migut.L01735.1.